Cofactor and Prosthetic Group Biosynthesis in Achromobacter xylosoxidans
Subsystem of Achromobacter xylosoxidans GCA_001457475.1 (cristalzucsd/Achromobacter_xylosoxidans), a genome-scale metabolic model of Achromobacter xylosoxidans. It holds 191 reactions and 156 genes.
The model file names no subsystems; reactions are grouped by the subsystem or pathway that their identifiers have in BiGG, VMH, KEGG or MetaCyc, so a group may be only a fragment of its pathway.

reaction | equation | compartment | EC | gene rule | PMID
3,4-Dihydroxy-2-butanone-4-phosphate synthase | D-Ribulose 5-phosphate -> H+ + 3,4-dihydroxy-2-butanone 4-phosphate + Formate | cytoplasm | 4.1.99.12 | G_CKI13949__46__1 or G_CKG65782__46__1 | -
Riboflavin synthase | 4-(1-D-Ribitylamino)-5-aminouracil + 3,4-dihydroxy-2-butanone 4-phosphate -> 6,7-Dimethyl-8-(1-D-ribityl)lumazine + Phosphate + 2 H2O | cytoplasm | 2.5.1.9, 2.5.1.78 | G_CKH27272__46__1 or G_CKI13930__46__1 | -
Riboflavin synthase | 2 6,7-Dimethyl-8-(1-D-ribityl)lumazine -> 4-(1-D-Ribitylamino)-5-aminouracil + Riboflavin | cytoplasm | 2.5.1.9 | G_CKH27272__46__1 | -
Riboflavin kinase | ATP + Riboflavin -> H+ + ADP + FMN | cytoplasm | 2.7.1.26 | G_CKH77038__46__1 | -
FMN adenylyltransferase | H+ + ATP + FMN -> Diphosphate + Flavin adenine dinucleotide oxidized | cytoplasm | 2.7.7.2 | G_CKH77038__46__1 | -
FMN reductase | H+ + FMN + Nicotinamide adenine dinucleotide - reduced -> Nicotinamide adenine dinucleotide + Reduced FMN | cytoplasm | 1.5.1.41, 1.5.1.42, 1.5.1.36, 1.5.1.39, 1.5.1.- | G_CKH16932__46__1 or G_CKG74174__46__1 | -
FMN reductase | H+ + FMN + Nicotinamide adenine dinucleotide phosphate - reduced -> Nicotinamide adenine dinucleotide phosphate + Reduced FMN | cytoplasm | 1.5.1.38, 1.5.1.39, 1.5.1.- | G_CKG74174__46__1 | -
Flavin reductase | H+ + Riboflavin + Nicotinamide adenine dinucleotide phosphate - reduced -> Nicotinamide adenine dinucleotide phosphate + Reduced riboflavin | cytoplasm | 1.5.1.41, 1.5.1.30 | G_CKH16932__46__1 or G_CKI11862__46__1 | -
Flavin reductase (NAD) | H+ + Riboflavin + Nicotinamide adenine dinucleotide - reduced -> Nicotinamide adenine dinucleotide + Reduced riboflavin | cytoplasm | 1.5.1.41, 1.5.1.36 | G_CKH16932__46__1 | -
Glutathione oxidoreductase | H+ + Nicotinamide adenine dinucleotide phosphate - reduced + Oxidized glutathione <-> 2 Reduced glutathione + Nicotinamide adenine dinucleotide phosphate | cytoplasm | 1.8.1.7 | G_CKH22761__46__1 | -
Formaldehyde glutathione ligase (spontaneous) | Reduced glutathione + Formaldehyde <-> Hydroxymethylglutathione | cytoplasm | 4.4.1.22 | none (spontaneous) | -
Formaldehyde dehydrogenase | Nicotinamide adenine dinucleotide + Hydroxymethylglutathione <-> H+ + S-Formylglutathione + Nicotinamide adenine dinucleotide - reduced | cytoplasm | 1.1.1.284 | G_CKG72964__46__1 | -
S-Formylglutathione hydralase | H2O + S-Formylglutathione -> H+ + Reduced glutathione + Formate | cytoplasm | 3.1.2.12 | G_CKG70849__46__1 or G_CKG70849__46__1 | -
NAD diphosphatase | Nicotinamide adenine dinucleotide + H2O -> 2 H+ + NMN + AMP | cytoplasm | 3.6.1.22, 3.6.1.9 | G_CKH03182__46__1 | -
Nicotinamide-nucleotide amidase | H2O + NMN -> Ammonium + Nicotinate D-ribonucleotide | cytoplasm | 3.5.1.42 | G_CKH87809__46__1 or G_CKI13866__46__1 | -
Hydroxymethylpyrimidine kinase (ATP) | ATP + 4-Amino-5-hydroxymethyl-2-methylpyrimidine -> H+ + 4-Amino-2-methyl-5-phosphomethylpyrimidine + ADP | cytoplasm | 2.7.1.49 | G_CKG79142__46__1 or G_CKG82095__46__1 | -
Phosphomethylpyrimidine kinase | 4-Amino-2-methyl-5-phosphomethylpyrimidine + ATP -> ADP + 2-Methyl-4-amino-5-hydroxymethylpyrimidine diphosphate | cytoplasm | 2.7.4.7 | G_CKG79142__46__1 or G_CKG82095__46__1 | -
Thiamine-phosphate diphosphorylase | H+ + 2-Methyl-4-amino-5-hydroxymethylpyrimidine diphosphate + 4-Methyl-5-(2-phosphoethyl)-thiazole -> Diphosphate + Thiamin monophosphate | cytoplasm | 2.5.1.3 | G_CKG82069__46__1 | -
Thiamine-phosphate kinase | ATP + Thiamin monophosphate -> Thiamine diphosphate + ADP | cytoplasm | 2.7.4.16 | G_CKI13903__46__1 | -
2-Methyl-4-amino-5-hydroxymethylpyrimidine diphosphatase | H2O + 2-Methyl-4-amino-5-hydroxymethylpyrimidine diphosphate -> H+ + 4-Amino-2-methyl-5-phosphomethylpyrimidine + Phosphate | cytoplasm | - | G_CKH25741__46__1 | -
NAD kinase | Nicotinamide adenine dinucleotide + ATP -> H+ + ADP + Nicotinamide adenine dinucleotide phosphate | cytoplasm | 2.7.1.23 | G_CKG98290__46__1 | -
Isochorismate synthase | Chorismate -> Isochorismate | cytoplasm | 5.4.4.2 | G_CKG91728__46__1 | -
Isochorismatase | Isochorismate + H2O -> Pyruvate + 2,3-Dihydro-2,3-dihydroxybenzoate | cytoplasm | 3.3.2.1 | G_CKG81923__46__1 or G_CKG92599__46__1 or G_CKH80643__46__1 | -
1-deoxy-D-xylulose 5-phosphate synthase | H+ + Glyceraldehyde 3-phosphate + Pyruvate -> 1-deoxy-D-xylulose 5-phosphate + CO2 | cytoplasm | 2.2.1.7 | G_CKH10668__46__1 | -
1-deoxy-D-xylulose reductoisomerase | H+ + 1-deoxy-D-xylulose 5-phosphate + Nicotinamide adenine dinucleotide phosphate - reduced -> 2-C-methyl-D-erythritol 4-phosphate + Nicotinamide adenine dinucleotide phosphate | cytoplasm | 1.1.1.267 | G_CKH31752__46__1 | -
2-C-methyl-D-erythritol 4-phosphate cytidylyltransferase | H+ + CTP + 2-C-methyl-D-erythritol 4-phosphate -> 4-(cytidine 5'-diphospho)-2-C-methyl-D-erythritol + Diphosphate | cytoplasm | 2.7.7.60 | G_CKH02902__46__1 | -
4-(cytidine 5'-diphospho)-2-C-methyl-D-erythritol kinase | 4-(cytidine 5'-diphospho)-2-C-methyl-D-erythritol + ATP -> H+ + 2-phospho-4-(cytidine 5'-diphospho)-2-C-methyl-D-erythritol + ADP | cytoplasm | 2.7.1.148 | G_CKI14563__46__1 | -
2-C-methyl-D-erythritol 2,4-cyclodiphosphate synthase | 2-phospho-4-(cytidine 5'-diphospho)-2-C-methyl-D-erythritol -> 2-C-methyl-D-erythritol 2,4-cyclodiphosphate + CMP | cytoplasm | 4.6.1.12 | G_CKH02917__46__1 | -
2C-methyl-D-erythritol 2,4 cyclodiphosphate dehydratase | 2 Flavodoxin reduced + H+ + 2-C-methyl-D-erythritol 2,4-cyclodiphosphate -> H2O + 2 Flavodoxin semi oxidized + 1-hydroxy-2-methyl-2-(E)-butenyl 4-diphosphate | cytoplasm | - | G_CKH17390__46__1 | -
1-hydroxy-2-methyl-2-(E)-butenyl 4-diphosphate reductase (dmpp) | H+ + 1-hydroxy-2-methyl-2-(E)-butenyl 4-diphosphate + Nicotinamide adenine dinucleotide - reduced -> Nicotinamide adenine dinucleotide + H2O + Dimethylallyl diphosphate | cytoplasm | 1.17.1.2 | G_CKH09629__46__1 | -
Dimethylallyltranstransferase | Isopentenyl diphosphate + Dimethylallyl diphosphate -> Geranyl diphosphate + Diphosphate | cytoplasm | 2.5.1.1 | G_CKH10648__46__1 or G_CKI21299__46__1 | -
Geranyltranstransferase | Geranyl diphosphate + Isopentenyl diphosphate -> Diphosphate + Farnesyl diphosphate | cytoplasm | 2.5.1.10 | G_CKH10648__46__1 | -
Undecaprenyl diphosphate synthase | Farnesyl diphosphate + 8 Isopentenyl diphosphate -> 8 Diphosphate + Undecaprenyl diphosphate | cytoplasm | 2.5.1.31 | G_CKH31689__46__1 | -
Heme O synthase | Farnesyl diphosphate + H2O + Protoheme -> Diphosphate + Heme O | cytoplasm | 2.5.1.- | G_CKG71350__46__1 | -
Octaprenyl pyrophosphate synthase | Farnesyl diphosphate + 5 Isopentenyl diphosphate -> All-trans-Octaprenyl diphosphate + 5 Diphosphate | cytoplasm | 2.5.1.90 | G_CKI21299__46__1 | -
Hydroxybenzoate octaprenyltransferase | 4-Hydroxybenzoate + All-trans-Octaprenyl diphosphate -> Diphosphate + 3-Octaprenyl-4-hydroxybenzoate | cytoplasm | 2.5.1.39 | G_CKI24928__46__1 | -
Octaprenyl-hydroxybenzoate decarboxylase | H+ + 3-Octaprenyl-4-hydroxybenzoate -> 2-Octaprenylphenol + CO2 | cytoplasm | 4.1.1.98 | G_CKI06984__46__1 | -
2-Octaprenylphenol hydroxylase (anaerobic) | Nicotinamide adenine dinucleotide + 2 ATP + 2-Octaprenylphenol + 3 H2O -> 3 H+ + 2 ADP + 2 Phosphate + 2-Octaprenyl-6-hydroxyphenol + Nicotinamide adenine dinucleotide - reduced | cytoplasm | - | - | -
2-octaprenyl-6-hydroxyphenol methylase | S-Adenosyl-L-methionine + 2-Octaprenyl-6-hydroxyphenol -> H+ + S-Adenosyl-L-homocysteine + 2-Octaprenyl-6-methoxyphenol | cytoplasm | 2.1.1.222 | G_CKH08116__46__1 | -
2-octaprenyl-6-methoxyphenol hydroxylase (NADPH) | H+ + O2 + 2-Octaprenyl-6-methoxyphenol + Nicotinamide adenine dinucleotide phosphate - reduced -> Nicotinamide adenine dinucleotide phosphate + H2O + 2-Octaprenyl-6-methoxy-1,4-benzoquinol | cytoplasm | - | G_CKG93217__46__1 | -
2-Octaprenyl-6-methoxy-benzoquinol methylase | S-Adenosyl-L-methionine + 2-Octaprenyl-6-methoxy-1,4-benzoquinol -> H+ + S-Adenosyl-L-homocysteine + 2-Octaprenyl-3-methyl-6-methoxy- 1,4-benzoquinol | cytoplasm | 2.1.1.201 | G_CKG78918__46__1 | -
2-Octaprenyl-3-methyl-6-methoxy-1,4-benzoquinol hydroxylase (NADPHl) | H+ + O2 + Nicotinamide adenine dinucleotide phosphate - reduced + 2-Octaprenyl-3-methyl-6-methoxy- 1,4-benzoquinol -> Nicotinamide adenine dinucleotide phosphate + 2-Octaprenyl-3-methyl-5-hydroxy-6-methoxy-1,4-benzoquinol + H2O | cytoplasm | - | G_CKG75413__46__1 | -
3-Dimethylubiquinonol 3-methyltransferase | S-Adenosyl-L-methionine + 2-Octaprenyl-3-methyl-5-hydroxy-6-methoxy-1,4-benzoquinol -> H+ + Ubiquinol-8 + S-Adenosyl-L-homocysteine | cytoplasm | 2.1.1.64 | G_CKH08116__46__1 | -
2-Octaprenylphenol hydroxylase (NADPH) | H+ + O2 + 2-Octaprenylphenol + Nicotinamide adenine dinucleotide phosphate - reduced -> Nicotinamide adenine dinucleotide phosphate + H2O + 2-Octaprenyl-6-hydroxyphenol | cytoplasm | - | G_CKG75413__46__1 | -
1-hydroxy-2-methyl-2-(E)-butenyl 4-diphosphate reductase (ipdp) | H+ + 1-hydroxy-2-methyl-2-(E)-butenyl 4-diphosphate + Nicotinamide adenine dinucleotide - reduced -> Nicotinamide adenine dinucleotide + H2O + Isopentenyl diphosphate | cytoplasm | 1.17.1.2 | G_CKH09629__46__1 | -
Thiazole phosphate synthesis | IscS with bound sulfur + H+ + 1-deoxy-D-xylulose 5-phosphate + ATP + Dehydroglycine + Nicotinamide adenine dinucleotide phosphate - reduced -> Diphosphate + Nicotinamide adenine dinucleotide phosphate + 2 H2O + 4-Methyl-5-(2-phosphoethyl)-thiazole + AMP + IscS sulfur acceptor protein + CO2 | cytoplasm | - | G_CKH73135__46__1 and G_CKI21485__46__1 | -
ISC Cysteine desulfuration | L-Cysteine + IscS sulfur acceptor protein -> IscS with bound sulfur + L-Alanine | cytoplasm | - | G_CKH73135__46__1 | -
Alanine transaminase | Pyridoxal 5'-phosphate + L-Alanine -> Pyridoxamine 5'-phosphate + Pyruvate | cytoplasm | - | G_CKG64471__46__1 or G_CKH05274__46__1 or G_CKG84290__46__1 | -
Hypothetical enyme | Pyridoxamine 5'-phosphate + H2O -> Pyridoxamine + Phosphate | cytoplasm | 3.1.3.74 | G_CKI22533__46__1 | -
Pyridoxamine kinase | Pyridoxamine + ATP -> H+ + ADP + Pyridoxamine 5'-phosphate | cytoplasm | 2.7.1.35 | G_CKH84273__46__1 | -
Pyridoxamine 5'-phosphate oxidase | O2 + Pyridoxamine 5'-phosphate + H2O -> Pyridoxal 5'-phosphate + Ammonium + Hydrogen peroxide | cytoplasm | 1.4.3.5 | G_CKG91089__46__1 | -
D-alanine transaminase | Pyridoxal 5'-phosphate + D-Alanine -> Pyridoxamine 5'-phosphate + Pyruvate | cytoplasm | - | G_CKG84290__46__1 or G_CKG64471__46__1 or G_CKH05274__46__1 | -
Pyridoxal 5-phosphate phosphatase | Pyridoxal 5'-phosphate + H2O -> Phosphate + Pyridoxal | cytoplasm | 3.1.3.74 | G_CKI22533__46__1 | -
Pyridoxal kinase | ATP + Pyridoxal -> Pyridoxal 5'-phosphate + H+ + ADP | cytoplasm | 2.7.1.35 | G_CKH84273__46__1 | -
8-amino-7-oxononanoate synthase | Pimeloyl-[acyl-carrier protein] + L-Alanine -> 8-Amino-7-oxononanoate + CO2 + Acyl carrier protein | cytoplasm | 2.3.1.47 | G_CKH98161__46__1 | -
Adenosylmethionine-8-amino-7-oxononanoate transaminase | S-Adenosyl-L-methionine + 8-Amino-7-oxononanoate <-> 7,8-Diaminononanoate + S-Adenosyl-4-methylthio-2-oxobutanoate | cytoplasm | 2.6.1.62 | G_CKH98137__46__1 | -
Dethiobiotin synthase | ATP + 7,8-Diaminononanoate + CO2 -> 3 H+ + ADP + Phosphate + Dethiobiotin | cytoplasm | 6.3.3.3 | G_CKH98237__46__1 | -
Biotin synthase | S-Adenosyl-L-methionine + [2Fe-2S] iron-sulfur cluster + Dethiobiotin -> H+ + L-Methionine + 5'-Deoxyadenosine + [2Fe-1S] desulfurated iron-sulfur cluster + Biotin | cytoplasm | - | G_CKI07820__46__1 | -
SUF [2Fe-2S] regeneration | SufSE with bound sulfur + ATP + H2O + [2Fe-1S] desulfurated iron-sulfur cluster + SufBCD scaffold complex -> 5 H+ + SufBCD with bound [2Fe-2S] cluster + ADP + Phosphate + SufSE sulfur acceptor complex | cytoplasm | - | G_CKI09596__46__1 | -
SUF [2Fe-2S] Transfer | 4 H+ + SufBCD with bound [2Fe-2S] cluster -> SufBCD scaffold complex + [2Fe-2S] iron-sulfur cluster | cytoplasm | - | G_CKH73080__46__1 | -
SUF Cysteine desulfuration | L-Cysteine + SufSE sulfur acceptor complex -> SufSE with bound sulfur + L-Alanine | cytoplasm | - | G_CKH11094__46__1 | -
ISC [2Fe-2S] regeneration | IscS with bound sulfur + [2Fe-1S] desulfurated iron-sulfur cluster + IscU scaffold protein -> IscU with bound [2Fe-2S] cluster + 4 H+ + IscS sulfur acceptor protein | cytoplasm | - | G_CKH73135__46__1 and G_CKH73110__46__1 | -
ISC [2Fe-2S] Synthesis II | IscU with bound [2Fe-2S] cluster + 2 IscS with bound sulfur + Flavin adenine dinucleotide reduced + 2 Fe2+ -> 6 H+ + IscU with two bound [2Fe-2S] clusters + 2 IscS sulfur acceptor protein + Flavin adenine dinucleotide oxidized | cytoplasm | - | G_CKH73135__46__1 and G_CKH73110__46__1 | -
ISC [4Fe-4S] Reduction | 2 H+ + Flavin adenine dinucleotide reduced + IscU with two bound [2Fe-2S] clusters -> IscU with bound [4Fe-4S] cluster + Flavin adenine dinucleotide oxidized | cytoplasm | - | G_CKH73110__46__1 | -
ISC [4Fe-4S] Transfer | 4 H+ + IscU with bound [4Fe-4S] cluster -> IscU scaffold protein + [4Fe-4S] iron-sulfur cluster | cytoplasm | - | G_CKH73080__46__1 and G_CKH73110__46__1 | -
Lipoate synthase | Octanoate (protein bound) + H+ + Nicotinamide adenine dinucleotide + 2 S-Adenosyl-L-methionine + [4Fe-4S] iron-sulfur cluster -> 2 L-Methionine + 2 5'-Deoxyadenosine + 2 Fe2+ + Lipoate (protein bound) + [2Fe-2S] iron-sulfur cluster + Nicotinamide adenine dinucleotide - reduced | cytoplasm | - | G_CKI23926__46__1 | -
5'-deoxyadenosine nuclosidase | 5'-Deoxyadenosine + H2O -> 5'-deoxyribose + Adenine | cytoplasm | - | - | -
Ferrochelatase | Protoporphyrin + Fe2+ -> 2 H+ + Protoheme | cytoplasm | 4.99.1.1 | G_CKG98349__46__1 | -
Iron-sulfur cluster repair | Fe2+ + [3Fe-4S] damaged iron-sulfur cluster -> [4Fe-4S] iron-sulfur cluster | cytoplasm | - | - | -
Iron-sulfur cluster damage (peroxide, spontaneous) | 2 H+ + Hydrogen peroxide + 2 [4Fe-4S] iron-sulfur cluster -> 2 Iron (Fe3+) + 2 H2O + 2 [3Fe-4S] damaged iron-sulfur cluster | cytoplasm | - | none (spontaneous) | -
Fe(III) reduction | Flavin adenine dinucleotide reduced + 2 Iron (Fe3+) -> 2 H+ + 2 Fe2+ + Flavin adenine dinucleotide oxidized | cytoplasm | - | G_CKH16932__46__1 | -
Sirohydrochlorin ferrochelatase | Fe2+ + Sirohydrochlorin -> 3 H+ + Siroheme | cytoplasm | 4.99.1.4 | G_CKI07199__46__1 | -
ISC [2Fe-2S] Synthesis | 2 IscS with bound sulfur + Flavin adenine dinucleotide reduced + 2 Fe2+ + IscU scaffold protein -> IscU with bound [2Fe-2S] cluster + 6 H+ + 2 IscS sulfur acceptor protein + Flavin adenine dinucleotide oxidized | cytoplasm | - | G_CKH73135__46__1 and G_CKH73110__46__1 | -
ISC [2Fe-2S] Transfer | IscU with bound [2Fe-2S] cluster + 4 H+ -> [2Fe-2S] iron-sulfur cluster + IscU scaffold protein | cytoplasm | - | G_CKH73080__46__1 and G_CKH73110__46__1 | -
Iron-sulfur cluster damage (nitrous oxide, spontaneous) | 2 H+ + 2 Nitric oxide + 2 [4Fe-4S] iron-sulfur cluster -> Nitrous oxide + 2 Iron (Fe3+) + H2O + 2 [3Fe-4S] damaged iron-sulfur cluster | cytoplasm | - | none (spontaneous) | -
MoaD sulfuration (nadh, assumed) | IscS with bound sulfur + MoaD Protein with bound AMP + Nicotinamide adenine dinucleotide - reduced -> Nicotinamide adenine dinucleotide + MoaD Protein with thiocarboxylate + AMP + IscS sulfur acceptor protein | cytoplasm | - | G_CKI08041__46__1 and G_CKH73135__46__1 | -
Molybdopterin synthase | Cyclic pyranopterin monophosphate + Copper + 2 MoaD Protein with thiocarboxylate -> 5 H+ + Molybdopterin + 2 MoaD Protein with carboxylate | cytoplasm | - | G_CKG91531__46__1 | -
Molybdopterin synthase sulfurylase | H+ + ATP + MoaD Protein with carboxylate -> MoaD Protein with bound AMP + Diphosphate | cytoplasm | - | G_CKI21485__46__1 | -
Molybdopterin adenylyltransferase | H+ + Molybdopterin + ATP -> Adenylated molybdopterin + Diphosphate | cytoplasm | 2.7.7.75 | G_CKI06231__46__1 | -
Molybdenum cofactor synthase | 2 H+ + Adenylated molybdopterin + Molybdate -> Copper + H2O + AMP + Molybdenum cofactor | cytoplasm | - | G_CKI08108__46__1 | -
Bis-molybdenum cofactor synthase | Adenylated molybdopterin + Molybdenum cofactor -> Bis-molybdenum cofactor + Copper + AMP | cytoplasm | - | G_CKI08108__46__1 | -
Bis-molybdopterin guanine dinucleotide synthase (single GDP) | H+ + Bis-molybdenum cofactor + GTP -> Bis-molybdopterin mono-guanine dinucleotide + Diphosphate | cytoplasm | - | (G_CKH51552__46__1 and G_CKI08132__46__1) or G_CKI08132__46__1 | -
Bis-molybdopterin guanine dinucleotide synthase | H+ + Bis-molybdopterin mono-guanine dinucleotide + GTP -> Bis-molybdopterin guanine dinucleotide + Diphosphate | cytoplasm | - | (G_CKH51552__46__1 and G_CKI08132__46__1) or G_CKI08132__46__1 | -
Molybdopterin guanine dinucleotide synthase | H+ + GTP + Molybdenum cofactor -> Molybdopterin guanine dinucleotide + Diphosphate | cytoplasm | - | (G_CKH51552__46__1 and G_CKI08132__46__1) or G_CKI08132__46__1 | -
Molybdopterin cytidine dinucleotide synthase | H+ + CTP + Molybdenum cofactor -> Diphosphate + Molybdopterin cytosine dinucleotide | cytoplasm | - | - | -
Tungsten pterin cofactor synthase | 2 H+ + Adenylated molybdopterin + Tungstate -> Tungsten binding cofactor + Copper + H2O + AMP | cytoplasm | - | G_CKI08108__46__1 | -
Tungsten bispterin cofactor synthase | Tungsten binding cofactor + Adenylated molybdopterin -> Tungsten bispterin cofactor + Copper + AMP | cytoplasm | - | G_CKI08108__46__1 | -
Tungsten bispterin guanine dinucleotide synthase (single GDP) | H+ + Tungsten bispterin cofactor + GTP -> Diphosphate + Tungsten bispterin cofactor mono-guanine dinucleotide | cytoplasm | - | (G_CKH51552__46__1 and G_CKI08132__46__1) or G_CKI08132__46__1 | -
Tungsten bispterin guanine dinucleotide synthase | H+ + Tungsten bispterin cofactor mono-guanine dinucleotide + GTP -> Tungsten bispterin cofactor guanine dinucleotide + Diphosphate | cytoplasm | - | (G_CKH51552__46__1 and G_CKI08132__46__1) or G_CKI08132__46__1 | -
Pyridoxine 5'-phosphate synthase | Nicotinamide adenine dinucleotide + O-Phospho-4-hydroxy-L-threonine + 1-deoxy-D-xylulose 5-phosphate -> H+ + Phosphate + Pyridoxine 5'-phosphate + 2 H2O + Nicotinamide adenine dinucleotide - reduced + CO2 | cytoplasm | - | G_CKH10948__46__1 and G_CKH98602__46__1 | -
Pyridoxine 5-phosphate phosphatase | Pyridoxine 5'-phosphate + H2O -> Pyridoxine + Phosphate | cytoplasm | 3.1.3.74 | G_CKI22533__46__1 | -
Pyridoxine kinase | Pyridoxine + ATP -> H+ + ADP + Pyridoxine 5'-phosphate | cytoplasm | 2.7.1.35 | G_CKH84273__46__1 | -
Pyridoxine 5'-phosphate oxidase (anaerboic | Nicotinamide adenine dinucleotide + Pyridoxine 5'-phosphate -> Pyridoxal 5'-phosphate + H+ + Nicotinamide adenine dinucleotide - reduced | cytoplasm | - | - | -
Pyridoxine 5'-phosphate oxidase | O2 + Pyridoxine 5'-phosphate -> Pyridoxal 5'-phosphate + Hydrogen peroxide | cytoplasm | 1.4.3.5 | G_CKG91089__46__1 | -
GTP cyclohydrolase II (25drapp) | 3 H2O + GTP -> 2 H+ + Diphosphate + Formate + 2,5-Diamino-6-(ribosylamino)-4-(3H)-pyrimidinone 5'-phosphate | cytoplasm | 3.5.4.25 | G_CKI13949__46__1 | -
Diaminohydroxyphosphoribosylaminopryrimidine deaminase (25drapp) | H+ + H2O + 2,5-Diamino-6-(ribosylamino)-4-(3H)-pyrimidinone 5'-phosphate -> 5-Amino-6-(5'-phosphoribosylamino)uracil + Ammonium | cytoplasm | 3.5.4.26 | G_CKG84410__46__1 | -
5-amino-6-(5-phosphoribosylamino)uracil reductase | H+ + 5-Amino-6-(5'-phosphoribosylamino)uracil + Nicotinamide adenine dinucleotide phosphate - reduced -> Nicotinamide adenine dinucleotide phosphate + 5-Amino-6-(5'-phosphoribitylamino)uracil | cytoplasm | 1.1.1.193 | G_CKG84410__46__1 | -
Pyrimidine phosphatase | H2O + 5-Amino-6-(5'-phosphoribitylamino)uracil -> Phosphate + 4-(1-D-Ribitylamino)-5-aminouracil | cytoplasm | 3.1.3.104, 3.1.3.- | - | -
4-amino-4-deoxychorismate synthase | Chorismate + L-Glutamine -> L-Glutamate + 4-amino-4-deoxychorismate | cytoplasm | 2.6.1.85 | G_CKG75238__46__1 and (G_CKG91728__46__1 or G_CKG91728__46__1) | -
4-aminobenzoate synthase | 4-amino-4-deoxychorismate -> H+ + Pyruvate + 4-Aminobenzoate | cytoplasm | 4.1.3.38 | G_CKG91706__46__1 | -
Dihydropteroate synthase | 6-hydroxymethyl-dihydropterin pyrophosphate + 4-Aminobenzoate -> Diphosphate + Dihydropteroate | cytoplasm | 2.5.1.15 | G_CKI03336__46__1 | -
Dihydrofolate synthase | ATP + L-Glutamate + Dihydropteroate -> H+ + ADP + Phosphate + 7,8-Dihydrofolate | cytoplasm | 6.3.2.12, 6.3.2.17 | G_CKH31320__46__1 | -
Dihydrofolate reductase | H+ + Nicotinamide adenine dinucleotide phosphate - reduced + 7,8-Dihydrofolate <-> 5,6,7,8-Tetrahydrofolate + Nicotinamide adenine dinucleotide phosphate | cytoplasm | 1.5.1.3 | G_CKI15236__46__1 | -
P-aminobenzoyl-glutamate hydrolase | H2O + 4-aminobenzoyl-glutamate <-> L-Glutamate + 4-Aminobenzoate | cytoplasm | - | G_CKH10130__46__1 | -
Glutamyl-tRNA synthetase | ATP + L-Glutamate + TRNA (Glu) -> L-Glutamyl-tRNA(Glu) + Diphosphate + AMP | cytoplasm | 6.1.1.17, 6.1.1.24 | G_CKG83557__46__1 | -
Glutamyl-tRNA reductase | H+ + L-Glutamyl-tRNA(Glu) + Nicotinamide adenine dinucleotide phosphate - reduced -> L-Glutamate 1-semialdehyde + Nicotinamide adenine dinucleotide phosphate + TRNA (Glu) | cytoplasm | 1.2.1.70 | G_CKI19359__46__1 | -
Glutamate-1-semialdehyde aminotransferase | L-Glutamate 1-semialdehyde <-> 5-Amino-4-oxopentanoate | cytoplasm | 5.4.3.8 | G_CKG82041__46__1 | -
Porphobilinogen synthase | 2 5-Amino-4-oxopentanoate -> H+ + 2 H2O + Porphobilinogen | cytoplasm | 4.2.1.24 | G_CKI25347__46__1 | -
Hydroxymethylbilane synthase | H2O + 4 Porphobilinogen -> 4 Ammonium + Hydroxymethylbilane | cytoplasm | 2.5.1.61, 4.3.1.8 | G_CKH11798__46__1 | -
Uroporphyrinogen-III synthase | Hydroxymethylbilane -> Uroporphyrinogen III + H2O | cytoplasm | 4.2.1.75 | - | -
Uroporphyrinogen decarboxylase (uroporphyrinogen III) | 4 H+ + Uroporphyrinogen III -> Coproporphyrinogen III + 4 CO2 | cytoplasm | 4.1.1.37 | G_CKG76437__46__1 | -
Oxygen Independent coproporphyrinogen-III oxidase | 2 S-Adenosyl-L-methionine + Coproporphyrinogen III -> 2 L-Methionine + 2 5'-Deoxyadenosine + Protoporphyrinogen IX + 2 CO2 | cytoplasm | 1.3.98.3, 1.3.99.22 | G_CKH19541__46__1 | -
Protoporphyrinogen oxidase (aerobic) | 1.5 O2 + Protoporphyrinogen IX -> Protoporphyrin + 3 H2O | cytoplasm | 1.3.3.4 | G_CKH79764__46__1 | -
Protoporphyrinogen oxidase (anaerobic) | 3 Fumarate + Protoporphyrinogen IX -> Protoporphyrin + 3 Succinate | cytoplasm | 1.3.3.4 | - | -
Coproporphyrinogen oxidase (O2 required) | 2 H+ + O2 + Coproporphyrinogen III -> 2 H2O + Protoporphyrinogen IX + 2 CO2 | cytoplasm | 1.3.3.3 | G_CKH15810__46__1 | -
Uroporphyrinogen methyltransferase | 2 S-Adenosyl-L-methionine + Uroporphyrinogen III -> H+ + Dihydrosirohydrochlorin + 2 S-Adenosyl-L-homocysteine | cytoplasm | 2.1.1.107 | G_CKI07199__46__1 or G_CKH11851__46__1 | -
Sirohydrochlorin dehydrogenase (NAD) | Nicotinamide adenine dinucleotide + Dihydrosirohydrochlorin -> H+ + Sirohydrochlorin + Nicotinamide adenine dinucleotide - reduced | cytoplasm | 1.3.1.76 | G_CKI07199__46__1 | -
O-Phospho-4-hydroxy-L-threonine:2-oxoglutarate aminotransferase | 2-Oxo-3-hydroxy-4-phosphobutanoate + L-Glutamate <-> 2-Oxoglutarate + O-Phospho-4-hydroxy-L-threonine | cytoplasm | 2.6.1.52 | G_CKH08180__46__1 | -
Gamma-glutamylcysteine synthetase | L-Cysteine + ATP + L-Glutamate -> H+ + ADP + Phosphate + Gamma-L-Glutamyl-L-cysteine | cytoplasm | 6.3.2.2 | G_CKG78064__46__1 | -
Glutathione synthetase | ATP + Glycine + Gamma-L-Glutamyl-L-cysteine -> H+ + Reduced glutathione + ADP + Phosphate | cytoplasm | 6.3.2.3 | G_CKH19702__46__1 | -
FAD reductase | H+ + Nicotinamide adenine dinucleotide - reduced + Flavin adenine dinucleotide oxidized -> Flavin adenine dinucleotide reduced + Nicotinamide adenine dinucleotide | cytoplasm | 1.5.1.37, 1.5.1.36, 1.5.1.45 | G_CKH16932__46__1 | -
GTP diphosphokinase | ATP + GTP -> H+ + Guanosine 3'-diphosphate 5'-triphosphate + AMP | cytoplasm | 2.7.6.5 | G_CKH03909__46__1 | -
Guanosine-5'-triphosphate,3'-diphosphate diphosphatase | Guanosine 3'-diphosphate 5'-triphosphate + H2O -> H+ + Phosphate + Guanosine 3',5'-bis(diphosphate) | cytoplasm | 3.6.1.40, 3.6.1.11 | G_CKI03251__46__1 or G_CKI03251__46__1 | -
Guanosine-3',5'-bis(diphosphate) 3'-diphosphatase | H2O + Guanosine 3',5'-bis(diphosphate) -> GDP + Diphosphate | cytoplasm | 3.1.7.2 | G_CKH38096__46__1 | -
Guanosine 3'-diphosphate 5'-triphosphate 3'-diphosphatase | Guanosine 3'-diphosphate 5'-triphosphate + H2O -> Diphosphate + GTP | cytoplasm | 3.1.7.2 | G_CKH38096__46__1 | -
Acyl-carrier protein synthase | Apoprotein + Coenzyme A -> H+ + Adenosine 3',5'-bisphosphate + Acyl carrier protein | cytoplasm | 2.7.8.7 | G_CKH98579__46__1 | -
Aspartate 1-decarboxylase | H+ + L-Aspartate -> Beta-Alanine + CO2 | cytoplasm | 4.1.1.15, 4.1.1.11 | G_CKH16903__46__1 | -
Pantothenate synthase | Beta-Alanine + ATP + (R)-Pantoate -> H+ + (R)-Pantothenate + Diphosphate + AMP | cytoplasm | 6.3.2.1 | G_CKG80527__46__1 | -
Pantothenate kinase | (R)-Pantothenate + ATP -> H+ + ADP + D-4'-Phosphopantothenate | cytoplasm | 2.7.1.33 | G_CKI24111__46__1 | -
Phosphopantothenate-cysteine ligase | CTP + L-Cysteine + D-4'-Phosphopantothenate -> H+ + Diphosphate + CMP + N-((R)-4-Phosphopantothenoyl)-L-cysteine | cytoplasm | 6.3.2.5 | G_CKH77155__46__1 | -
Phosphopantothenoylcysteine decarboxylase | H+ + N-((R)-4-Phosphopantothenoyl)-L-cysteine -> Pantetheine 4'-phosphate + CO2 | cytoplasm | 4.1.1.36 | G_CKH77155__46__1 | -
Pantetheine-phosphate adenylyltransferase | H+ + Pantetheine 4'-phosphate + ATP -> Diphosphate + Dephospho-CoA | cytoplasm | 2.7.7.3 | G_CKI14126__46__1 | -
Dephospho-CoA kinase | ATP + Dephospho-CoA -> H+ + ADP + Coenzyme A | cytoplasm | 2.7.1.24 | G_CKG80639__46__1 | -
NAD synthase (nh3) | Ammonium + ATP + Deamino-NAD+ -> H+ + Nicotinamide adenine dinucleotide + Diphosphate + AMP | cytoplasm | 6.3.5.1, 6.3.1.5 | G_CKH27840__46__1 | -
1-Deoxy-D-xylulose kinase | 1-deoxy-D-xylulose + ATP -> H+ + ADP + 1-deoxy-D-xylulose 5-phosphate | cytoplasm | 2.7.1 | G_CKG80395__46__1 | -
Thiamine kinase | ATP + Thiamin -> H+ + ADP + Thiamin monophosphate | cytoplasm | 2.7.1.89 | G_CKG82095__46__1 or G_CKI23232__46__1 | -
GTP cyclohydrolase I | H2O + GTP -> H+ + 2-Amino-4-hydroxy-6-(erythro-1,2,3-trihydroxypropyl)dihydropteridine triphosphate + Formate | cytoplasm | 3.5.4.16 | G_CKH10691__46__1 or G_CKH10691__46__1 or G_CKH53375__46__1 | -
Dihydroneopterin triphosphate pyrophosphatase | H2O + 2-Amino-4-hydroxy-6-(erythro-1,2,3-trihydroxypropyl)dihydropteridine triphosphate -> H+ + Dihydroneopterin monophosphate + Diphosphate | cytoplasm | 3.6.1.67 | G_CKG81085__46__1 | -
Dihydroneopterin monophosphate dephosphorylase | Dihydroneopterin monophosphate + H2O -> Phosphate + Dihydroneopterin | cytoplasm | 3.6.1.- | - | -
Dihydroneopterin epimerase | Dihydroneopterin <-> Dihydromonapterin | cytoplasm | - | G_CKG75544__46__1 | -
Dihydroneopterin aldolase reversible | Dihydroneopterin <-> 6-hydroxymethyl dihydropterin + Glycolaldehyde | cytoplasm | 4.1.2.25 | G_CKG75544__46__1 | -
6-hydroxymethyl-dihydropterin pyrophosphokinase | ATP + 6-hydroxymethyl dihydropterin -> H+ + 6-hydroxymethyl-dihydropterin pyrophosphate + AMP | cytoplasm | 2.7.6.3 | G_CKG90214__46__1 | -
6-carboxy-5,6,7,8-tetrahydropterin synthase | H2O + 2-Amino-4-hydroxy-6-(erythro-1,2,3-trihydroxypropyl)dihydropteridine triphosphate -> H+ + Inorganic triphosphate + 6-carboxy-5,6,7,8-tetrahydropterin + Acetaldehyde | cytoplasm | 4.1.2.50 | G_CKH54466__46__1 | -
Cob(I)alamin adenosyltransferase | H+ + Cob(I)alamin + ATP <-> Adenosylcobalamin + Inorganic triphosphate | cytoplasm | 2.5.1.17 | G_CKI23911__46__1 | -
Cobinamide adenyltransferase | H+ + ATP + Cobinamide <-> Inorganic triphosphate + Adenosyl cobinamide | cytoplasm | 2.5.1.17 | G_CKI23911__46__1 | -
Adenosyl cobinamide kinase | ATP + Adenosyl cobinamide -> H+ + ADP + Adenosyl cobinamide phosphate | cytoplasm | 2.7.1.156 | G_CKI25168__46__1 | -
GDP diphosphokinase | ATP + GDP -> H+ + Guanosine 3',5'-bis(diphosphate) + AMP | cytoplasm | 2.7.6.5 | G_CKH03909__46__1 | -
NADP phosphatase | Nicotinamide adenine dinucleotide phosphate + H2O -> Nicotinamide adenine dinucleotide + Phosphate | cytoplasm | 3.1.3.2, 3.1.3.-, 3.1.3.1 | G_CKH92417__46__1 | -
Erythrose 4-phosphate dehydrogenase | Nicotinamide adenine dinucleotide + D-Erythrose 4-phosphate + H2O <-> 2 H+ + Nicotinamide adenine dinucleotide - reduced + 4-Phospho-D-erythronate | cytoplasm | 1.2.1.72 | G_CKI06706__46__1 | -
Erythronate 4-phosphate (4per) dehydrogenase | Nicotinamide adenine dinucleotide + 4-Phospho-D-erythronate <-> H+ + 2-Oxo-3-hydroxy-4-phosphobutanoate + Nicotinamide adenine dinucleotide - reduced | cytoplasm | 1.1.1.290 | G_CKG64935__46__1 or G_CKG75480__46__1 or G_CKG78240__46__1 or G_CKG78685__46__1 or G_CKG86697__46__1 or G_CKH23504__46__1 or G_CKH42371__46__1 or G_CKH65083__46__1 or G_CKH79251__46__1 or G_CKH80912__46__1 | -
FAD reductase | H+ + Nicotinamide adenine dinucleotide phosphate - reduced + Flavin adenine dinucleotide oxidized -> Flavin adenine dinucleotide reduced + Nicotinamide adenine dinucleotide phosphate | cytoplasm | 1.5.1.45, 1.5.1.30 | G_CKI04905__46__1 | -
S-adenosylmethione:2-demthylmenaquinole methyltransferase (menaquinone 8) | S-Adenosyl-L-methionine + 2-Demethylmenaquinol 8 -> H+ + S-Adenosyl-L-homocysteine + Menaquinol 8 | cytoplasm | 2.1.1.163 | G_CKG78918__46__1 | -
7-cyano-7-carbaguanine synthase | Ammonium + ATP + 7-deaza-7-carboxyguanine -> 7-cyano-7-carbaguanine + H+ + ADP + Phosphate + H2O | cytoplasm | 6.3.4.20 | G_CKI18658__46__1 | -
7-cyano-7-deazaguanine reductase | 7-cyano-7-carbaguanine + 3 H+ + 2 Nicotinamide adenine dinucleotide phosphate - reduced -> 7-aminomethyl-7-deazaguanine + 2 Nicotinamide adenine dinucleotide phosphate | cytoplasm | 1.7.1.13 | G_CKH98355__46__1 | -
SUF [4Fe-4S] Transfer | 4 H+ + SufBCD with bound [4Fe-4S] cluster -> SufBCD scaffold complex + [4Fe-4S] iron-sulfur cluster | cytoplasm | - | G_CKH73080__46__1 | -
Lipoyl(octanoyl) transferase | H+ + Octanoyl-ACP (n-C8:0ACP) -> Octanoate (protein bound) + Acyl carrier protein | cytoplasm | - | G_CKI23974__46__1 | -
Lipoate-ATP adenylate transferase | ATP + Lipoate -> Diphosphate + Lipoyl-AMP | cytoplasm | 6.3.1.20, 2.7.7.63 | G_CKH33089__46__1 | -
1,4-dihydroxy-2-napthoyl-CoA synthase | H+ + O-Succinylbenzoyl-CoA -> H2O + 1,4-dihydroxy-2-napthoyl-CoA | cytoplasm | - | G_CKH23035__46__1 | -
1,4-dihydroxy-2-napthoyl-CoA thioesterase | H2O + 1,4-dihydroxy-2-napthoyl-CoA -> H+ + 1,4-Dihydroxy-2-naphthoate + Coenzyme A | cytoplasm | - | G_CKG86439__46__1 | -
Tyrosine lyase | L-Tyrosine + S-Adenosyl-L-methionine + Nicotinamide adenine dinucleotide phosphate - reduced -> H+ + P-Cresol + L-Methionine + 5'-Deoxyadenosine + Nicotinamide adenine dinucleotide phosphate + Dehydroglycine | cytoplasm | 4.1.99.19 | G_CKG79172__46__1 | -
4-Hydroxy-L-threonine kinase | ATP + 4-Hydroxy-L-threonine -> H+ + ADP + O-Phospho-4-hydroxy-L-threonine | cytoplasm | 2.7.1 | - | -
4-amino-2-methyl-5-phosphomethylpyrimidine synthetase | Nicotinamide adenine dinucleotide + 5-amino-1-(5-phospho-D-ribosyl)imidazole + H2O -> 3 H+ + 4-Amino-2-methyl-5-phosphomethylpyrimidine + Nicotinamide adenine dinucleotide - reduced + 2 Formate | cytoplasm | - | G_CKI21422__46__1 | -
3-methyl-2-oxobutanoate hydroxymethyltransferase | 3-Methyl-2-oxobutanoate + 5,10-Methylenetetrahydrofolate + H2O -> 5,6,7,8-Tetrahydrofolate + 2-Dehydropantoate | cytoplasm | 2.1.2.11 | G_CKG72417__46__1 | -
2-dehydropantoate 2-reductase | H+ + 2-Dehydropantoate + Nicotinamide adenine dinucleotide phosphate - reduced -> Nicotinamide adenine dinucleotide phosphate + (R)-Pantoate | cytoplasm | 1.1.1.169 | G_CKG65579__46__1 | -
Chorismate pyruvate lyase | Chorismate -> 4-Hydroxybenzoate + Pyruvate | cytoplasm | 4.1.3.40 | G_CKH28607__46__1 | -
Biotin sulfoxide reductase | H+ + Nicotinamide adenine dinucleotide phosphate - reduced + D-biotin d-sulfoxide -> Nicotinamide adenine dinucleotide phosphate + H2O + Biotin | cytoplasm | 1.-.-.- | G_CKI12348__46__1 | -
Malonyl-CoA methyltransferase | S-Adenosyl-L-methionine + Malonyl CoA -> Malonyl-CoA methyl ester + S-Adenosyl-L-homocysteine | cytoplasm | - | G_CKH98209__46__1 | -
3-Oxo-glutaryl-[ACP] methyl ester synthase | H+ + Malonyl-CoA methyl ester + Malonyl-[acyl-carrier protein] -> 3-Oxo-glutaryl-[acyl-carrier protein] methyl ester + Coenzyme A + CO2 | cytoplasm | - | G_CKH04384__46__1 | -
3-Oxo-glutaryl-[ACP] methyl ester reductase | H+ + 3-Oxo-glutaryl-[acyl-carrier protein] methyl ester + Nicotinamide adenine dinucleotide phosphate - reduced -> 3-Hydroxyglutaryl-[acyl-carrier protein] methyl ester + Nicotinamide adenine dinucleotide phosphate | cytoplasm | - | G_CKH04432__46__1 | -
3-Oxo-glutaryl-[ACP] methyl ester dehydratase | 3-Hydroxyglutaryl-[acyl-carrier protein] methyl ester -> Enoylglutaryl-[acyl-carrier protein] methyl ester + H2O | cytoplasm | 4.2.1.59 | G_CKH21566__46__1 or G_CKH31905__46__1 | -
Enoylglutaryl-[ACP] methyl ester reductase | H+ + Enoylglutaryl-[acyl-carrier protein] methyl ester + Nicotinamide adenine dinucleotide phosphate - reduced -> Glutaryl-[acyl-carrier protein] methyl ester + Nicotinamide adenine dinucleotide phosphate | cytoplasm | 1.3.1.10 | G_CKI06611__46__1 | -
3-Oxo-pimeloyl-[ACP] methyl ester synthase | H+ + Glutaryl-[acyl-carrier protein] methyl ester + Malonyl-[acyl-carrier protein] -> 3-Oxo-pimeloyl-[acyl-carrier protein] methyl ester + CO2 + Acyl carrier protein | cytoplasm | - | G_CKH04481__46__1 | -
3-Oxo-pimeloyl-[ACP] methyl ester reductase | H+ + 3-Oxo-pimeloyl-[acyl-carrier protein] methyl ester + Nicotinamide adenine dinucleotide phosphate - reduced -> 3-Hydroxypimeloyl-[acyl-carrier protein] methyl ester + Nicotinamide adenine dinucleotide phosphate | cytoplasm | - | G_CKH04432__46__1 | -
3-Oxo-pimeloyl-[ACP] methyl ester dehydratase | 3-Hydroxypimeloyl-[acyl-carrier protein] methyl ester -> Enoylpimeloyl-[acyl-carrier protein] methyl ester + H2O | cytoplasm | 4.2.1.59 | G_CKH21566__46__1 or G_CKH31905__46__1 | -
Enoylpimeloyl-[ACP] methyl ester reductase | H+ + Enoylpimeloyl-[acyl-carrier protein] methyl ester + Nicotinamide adenine dinucleotide phosphate - reduced -> Pimeloyl-[acyl-carrier protein] methyl ester + Nicotinamide adenine dinucleotide phosphate | cytoplasm | 1.3.1.10 | G_CKI06611__46__1 | -
Pimeloyl-[ACP] methyl ester esterase | Pimeloyl-[acyl-carrier protein] methyl ester + H2O -> Pimeloyl-[acyl-carrier protein] + Methanol | cytoplasm | 3.1.1.85 | G_CKH98185__46__1 | -
2-succinyl-6-hydroxy-2,4-cyclohexadiene 1-carboxylate synthase | 2-succinyl-5-enolpyruvyl-6-hydroxy-3-cyclohexene-1-carboxylate -> 2-Succinyl-6-hydroxy-2,4-cyclohexadiene-1-carboxylate + Pyruvate | cytoplasm | 4.2.99.20 | G_CKH14440__46__1 | -
O-succinylbenzoate-CoA synthase | 2-Succinyl-6-hydroxy-2,4-cyclohexadiene-1-carboxylate -> O-Succinylbenzoate + H2O | cytoplasm | 4.2.1.113 | G_CKH50552__46__1 | -
NAD nucleosidase | Nicotinamide adenine dinucleotide + H2O -> H+ + ADPribose + Nicotinamide | cytoplasm | 3.5.1.-, 3.2.2.5, 3.2.2.6 | G_CKG79538__46__1 | -
Nicotinamidase | Nicotinamide + H2O -> Ammonium + Nicotinate | cytoplasm | 3.5.1.19 | G_CKI25054__46__1 | -
Nicotinic acid mononucleotide pyrophosphorylase | ATP + H2O + 5-Phospho-alpha-D-ribose 1-diphosphate + Nicotinate -> ADP + Phosphate + Diphosphate + Nicotinate D-ribonucleotide | cytoplasm | 6.3.4.21 | G_CKH03807__46__1 | -
Hydroxyethylthiazole kinase | ATP + 4-Methyl-5-(2-hydroxyethyl)-thiazole -> H+ + ADP + 4-Methyl-5-(2-phosphoethyl)-thiazole | cytoplasm | 2.7.1.50 | G_CKH71986__46__1 | -
L-aspartate oxidase | L-Aspartate + O2 -> H+ + Hydrogen peroxide + Iminoaspartate | cytoplasm | 1.4.3.16 | G_CKG72168__46__1 or G_CKG72168__46__1 | -
Quinolinate synthase | Dihydroxyacetone phosphate + Iminoaspartate -> Quinolinate + Phosphate + 2 H2O | cytoplasm | 2.5.1.72 | G_CKG72197__46__1 | -
Nicotinate-nucleotide diphosphorylase (carboxylating) | 2 H+ + Quinolinate + 5-Phospho-alpha-D-ribose 1-diphosphate -> Diphosphate + Nicotinate D-ribonucleotide + CO2 | cytoplasm | 2.4.2.19 | G_CKG85023__46__1 | -
L-aspartate oxidase | L-Aspartate + Fumarate -> H+ + Iminoaspartate + Succinate | cytoplasm | 1.5.99 | G_CKG72168__46__1 or G_CKG72168__46__1 | -
L-aspartate oxidase | L-Aspartate + Ubiquinone-8 -> H+ + Ubiquinol-8 + Iminoaspartate | cytoplasm | - | G_CKG72168__46__1 or G_CKG72168__46__1 | -
Cyclic pyranopterin monophosphate synthase | H2O + GTP -> Cyclic pyranopterin monophosphate + Diphosphate | cytoplasm | 4.1.99.18 | G_CKH51631__46__1 and G_CKI08014__46__1 | -
Glutathione hydralase (periplasmic) | H2O + Reduced glutathione -> Cys Gly + L-Glutamate | periplasm | 3.4.19.13 | G_CKG90595__46__1 | -
(L-seryl)adenylate synthase | H+ + L-Serine + ATP <-> Diphosphate + L-seryl-AMP | cytoplasm | - | G_CKH83709__46__1 | -
Biotin sulfoxide reductase | H+ + Nicotinamide adenine dinucleotide - reduced + D-biotin d-sulfoxide -> Nicotinamide adenine dinucleotide + H2O + Biotin | cytoplasm | - | G_CKH24462__46__1 | -